AGORA2 Yersinia pseudotuberculosis IP 32953: Butanoate metabolism
Organism: Yersinia pseudotuberculosis IP 32953
8 reactions and 10 genes.

1. (S)-3-Hydroxybutanoyl-coa[c] 3-epimerase, EC 5.1.2.3
   (S)-3-hydroxybutanoyl-CoA(4-) ⇌ (R)-3-hydroxybutanoyl-CoA(4-)  (cytosol)
   Genes: (BZ17_RS12340 or BZ17_RS20955) or (BZ17_RS20955 or BZ17_RS12340)
   MetaNetX MNXR6494

2. acyl-CoA dehydrogenase (hexanoyl-CoA), EC 1.3.8.1
   H+ + trans-Hex-2-enoyl-CoA + NADH ⇌ Hexanoyl-CoA (n-C6:0CoA) + NAD+  (cytosol)
   Genes: BZ17_RS08980
   MetaNetX MNXR413

3. Hydroxymethylglutaryl-CoA lyase, EC 4.1.3.4
   Hydroxymethylglutaryl-CoA → Acetoacetate + Acetyl-CoA  (cytosol)
   Genes: BZ17_RS03320
   MetaNetX MNXR2984

4. acetyl-CoA: 4-hydroxybutanoate CoA transferase, EC 2.8.3.-
   4-Hydroxybutanoate + Acetyl-CoA ⇌ 4-Hydroxybutyryl-CoA + Acetate  (cytosol)
   Genes: BZ17_RS03330
   MetaNetX MNXR16028

5. malate decarboxylating oxidoreductase (decarboxylating), EC 1.1.1.83
   D-Malate + NAD+ → CO2 + NADH + Pyruvate  (cytosol)
   Genes: BZ17_RS21500 and BZ17_RS21500
   MetaNetX MNXR3382

6. succinate-semialdehyde dehydrogenase (NAD), reversible, EC 1.2.1.16, 1.2.1.24
   H2O + NAD+ + Succinic semialdehyde ⇌ 2 H+ + NADH + Succinate  (cytosol)
   Genes: WP_011191918.1
   MetaNetX MNXR4909

7. acyl-CoA dehydrogenase (butanoyl-CoA), EC 1.3.8.1
   crotonoyl-CoA(4-) + H+ + NADH ⇌ Butanoyl-CoA + NAD+  (cytosol)
   Genes: BZ17_RS08980 or (BZ17_RS10730 or BZ17_RS22075)
   MetaNetX MNXR410

8. acyl-CoA dehydrogenase (butanoyl-CoA)
   Butanoyl-CoA + FAD → crotonoyl-CoA(4-) + FADH2  (cytosol)
   Genes: EL213_RS18515